Brevundimonas-naejangsanensis (paromita98/RECONSTRUCTION-OF-GENOME-SCALE-METABOLIC-MODEL): streptorubin B biosynthesis
Organism: Brevundimonas naejangsanensis
59 reactions and 9 genes.

- H+ + NADH + (2E)-Dodecenoyl-[acp] -> NAD + Dodecanoyl-ACP in the cytosol. Dodecanoyl-[acyl-carrier protein]:malonyl-CoA C-acyltransferase(decarboxylating, oxoacyl- and enoyl-reducing) (EC 2.3.1.86), encoded by NZ_CP032707_1_1225646_1224900 or NZ_CP032707_1_187914_189416 or NZ_CP032707_1_2546047_2547633. KEGG R04724; MetaNetX MNXR109080.
- H+ + Dodecanoyl-ACP + Malonyl-acyl-carrierprotein- -> CO2 + 3-oxotetradecanoyl-acp + ACP in the cytosol. dodecanoyl-[acyl-carrier-protein]:malonyl-[acyl-carrier-protein] C-acyltransferase (decarboxylating) (EC 2.3.1.179, 2.3.1.41), encoded by NZ_CP032707_1_187914_189416 or NZ_CP032707_1_2507340_2506090 or NZ_CP032707_1_2546047_2547633 or NZ_CP032707_1_2792809_2791844 or NZ_CP032707_1_32510_31239 or NZ_CP032707_1_981574_982797. KEGG R04726; MetaNetX MNXR109082.
- NADP + HMA <-> H+ + NADPH + 3-oxotetradecanoyl-acp in the cytosol. (3R)-3-Hydroxytetradecanoyl-[acyl-carrier-protein]:NADP+ oxidoreductase (EC 2.3.1.86), encoded by NZ_CP032707_1_187914_189416 or NZ_CP032707_1_2546047_2547633 or NZ_CP032707_1_33795_33058. KEGG R04566; MetaNetX MNXR94944.
- Acetyl-CoA + ACP <-> CoA + Acetyl-ACP in the cytosol. acetyl-CoA:[acyl-carrier-protein] S-acetyltransferase (EC 2.3.1.180), encoded by NZ_CP032707_1_187914_189416 or NZ_CP032707_1_2546047_2547633 or NZ_CP032707_1_2792809_2791844. KEGG R01624; MetaNetX MNXR95376.
- H+ + Malonyl-acyl-carrierprotein- + Acetyl-ACP -> CO2 + Acetoacetyl-ACP + ACP in the cytosol. Acyl-[acyl-carrier-protein]:malonyl-[acyl-carrier-protein] C-acyltransferase (decarboxylating) (EC 2.3.1.179, 2.3.1.41), encoded by NZ_CP032707_1_187914_189416 or NZ_CP032707_1_2507340_2506090 or NZ_CP032707_1_2546047_2547633 or NZ_CP032707_1_2792809_2791844 or NZ_CP032707_1_32510_31239 or NZ_CP032707_1_981574_982797. KEGG R04355; MetaNetX MNXR100912.
- NADP + (R)-3-Hydroxybutanoyl-[acyl-carrier protein] <-> H+ + NADPH + Acetoacetyl-ACP in the cytosol. (3R)-3-Hydroxybutanoyl-[acyl-carrier protein]:NADP+ oxidoreductase (EC 2.3.1.86), encoded by NZ_CP032707_1_187914_189416 or NZ_CP032707_1_2546047_2547633 or NZ_CP032707_1_33795_33058. KEGG R04533; MetaNetX MNXR94951.
- (R)-3-Hydroxybutanoyl-[acyl-carrier protein] -> H2O + But-2-enoyl-[acyl-carrier protein] in the cytosol. (3R)-3-Hydroxybutanoyl-[acyl-carrier-protein] hydro-lyase (EC 4.2.1.59, 4.2.1.58, 4.2.1.60, 4.2.1.61), encoded by NZ_CP032707_1_980989_981471. KEGG R04428; MetaNetX MNXR94886.
- H+ + NADH + But-2-enoyl-[acyl-carrier protein] -> NAD + Butyryl-ACP in the cytosol. Butyryl-[acyl-carrier protein]:malonyl-CoA C-acyltransferase(decarboxylating, oxoacyl- and enoyl-reducing) (EC 2.3.1.86), encoded by NZ_CP032707_1_1225646_1224900 or NZ_CP032707_1_187914_189416 or NZ_CP032707_1_2546047_2547633. KEGG R04429; MetaNetX MNXR108883.
- H+ + Butyryl-ACP + Malonyl-acyl-carrierprotein- -> CO2 + 3-Oxohexanoyl-[acp] + ACP in the cytosol. butyryl-[acyl-carrier protein]:malonyl-[acyl-carrier-protein] C-acyltransferase (decarboxylating) (EC 2.3.1.179, 2.3.1.41), encoded by NZ_CP032707_1_187914_189416 or NZ_CP032707_1_2507340_2506090 or NZ_CP032707_1_2546047_2547633 or NZ_CP032707_1_2792809_2791844 or NZ_CP032707_1_32510_31239 or NZ_CP032707_1_981574_982797. KEGG R04952; MetaNetX MNXR109245.
- NADP + D-3-Hydroxyhexanoyl-[acp] <-> H+ + NADPH + 3-Oxohexanoyl-[acp] in the cytosol. (3R)-3-Hydroxyhexanoyl-[acyl-carrier-protein]:NADP+ oxidoreductase (EC 2.3.1.86), encoded by NZ_CP032707_1_187914_189416 or NZ_CP032707_1_2546047_2547633 or NZ_CP032707_1_33795_33058. KEGG R04953; MetaNetX MNXR94952.
- (R)-3-Hydroxyacyl-[acyl-carrier protein] <-> H2O + But-2-enoyl-[acyl-carrier protein] in the cytosol. 3-hydroxyacyl-[acyl-carrier-protein] dehydratase (n-C4:0) (EC 4.2.1.59, 4.2.1.58, 4.2.1.60, 4.2.1.61), encoded by NZ_CP032707_1_980989_981471.
- D-3-Hydroxyhexanoyl-[acp] <-> H2O + (2E)-Hexenoyl-[acp] in the cytosol. (3R)-3-Hydroxybutanoyl-[acyl-carrier-protein] hydro-lyase (EC 2.3.1.86), encoded by NZ_CP032707_1_187914_189416 or NZ_CP032707_1_2546047_2547633 or NZ_CP032707_1_980989_981471. KEGG R04954; MetaNetX MNXR94887.
- H+ + NADH + (2E)-Hexenoyl-[acp] -> NAD + Hexanoyl-ACP in the cytosol. Hexanoyl-[acyl-carrier protein]:malonyl-CoA C-acyltransferase(decarboxylating, oxoacyl- and enoyl-reducing) (EC 2.3.1.86), encoded by NZ_CP032707_1_1225646_1224900 or NZ_CP032707_1_187914_189416 or NZ_CP032707_1_2546047_2547633. KEGG R04955; MetaNetX MNXR109246.
- H+ + Hexanoyl-ACP + Malonyl-acyl-carrierprotein- -> CO2 + 3-oxooctanoyl-acp + ACP in the cytosol. hexanoyl-[acyl-carrier protein]:malonyl-[acyl-carrier-protein] C-acyltransferase (decarboxylating) (EC 2.3.1.179, 2.3.1.41), encoded by NZ_CP032707_1_187914_189416 or NZ_CP032707_1_2507340_2506090 or NZ_CP032707_1_2546047_2547633 or NZ_CP032707_1_2792809_2791844 or NZ_CP032707_1_32510_31239 or NZ_CP032707_1_981574_982797. KEGG R04957; MetaNetX MNXR109248.
- NADP + (R)-3-Hydroxyoctanoyl-[acyl-carrier protein] <-> H+ + NADPH + 3-oxooctanoyl-acp in the cytosol. (3R)-3-Hydroxyoctanoyl-[acyl-carrier-protein]:NADP+ oxidoreductase (EC 2.3.1.86), encoded by NZ_CP032707_1_187914_189416 or NZ_CP032707_1_2546047_2547633 or NZ_CP032707_1_33795_33058. KEGG R04536; MetaNetX MNXR94953.
- R-3-hydroxypalmitoyl-acyl-carrierprotein- <-> H2O + (2E)-Hexadecenoyl-[acp] in the cytosol. (3R)-3-Hydroxypalmitoyl-[acyl-carrier-protein] hydro-lyase (EC 2.3.1.86), encoded by NZ_CP032707_1_187914_189416 or NZ_CP032707_1_2546047_2547633 or NZ_CP032707_1_980989_981471. KEGG R04544; MetaNetX MNXR94881.
- H+ + NADH + (2E)-Hexadecenoyl-[acp] -> NAD + hexadecanoyl-acp in the cytosol. Hexadecanoyl-[acyl-carrier protein]:malonyl-CoA C-acyltransferase(decarboxylating, oxoacyl- and enoyl-reducing) (EC 2.3.1.86), encoded by NZ_CP032707_1_1225646_1224900 or NZ_CP032707_1_187914_189416 or NZ_CP032707_1_2546047_2547633. KEGG R04969; MetaNetX MNXR109258.
- H+ + NADH + (2E)-Hexadecenoyl-[acp] -> NAD + Palmitoyl-ACP in the cytosol. trans hexadecenoyl-[acp] reductase (EC 1.3.1.9), encoded by NZ_CP032707_1_1225646_1224900.
- H+ + Malonyl-acyl-carrierprotein- + Palmitoyl-ACP -> CO2 + ACP + 3-Oxooctadecanoyl-[acyl-carrier protein] in the cytosol. 3-oxoacyl-[acyl-carrier-protein] synthase (n-C18:0) (EC 2.3.1.179, 2.3.1.41), encoded by NZ_CP032707_1_2507340_2506090 or NZ_CP032707_1_32510_31239 or NZ_CP032707_1_981574_982797.
- H+ + NADPH + 3-Oxooctadecanoyl-[acyl-carrier protein] <-> NADP + R-3-Hydroxyoctadecanoyl-acyl-carrierprotein- in the cytosol. 3-oxoacyl-[acyl-carrier-protein] reductase (n-C18:0) (EC 1.1.1.100), encoded by NZ_CP032707_1_33795_33058.
- R-3-Hydroxyoctadecanoyl-acyl-carrierprotein- -> H2O + trans-octadec-2-enoyl-[acyl-carrier protein] in the cytosol. 3-hydroxyacyl-[acyl-carrier-protein] dehydratase (n-C18:0) (EC 4.2.1.59, 4.2.1.58, 4.2.1.60, 4.2.1.61), encoded by NZ_CP032707_1_980989_981471. KEGG R07764; MetaNetX MNXR94883.
- (R)-3-Hydroxyoctanoyl-[acyl-carrier protein] -> H2O + (2E)-Octenoyl-[acp] in the cytosol. (3R)-3-Hydroxybutanoyl-[acyl-carrier-protein] hydro-lyase (EC 2.3.1.86), encoded by NZ_CP032707_1_187914_189416 or NZ_CP032707_1_2546047_2547633 or NZ_CP032707_1_980989_981471. KEGG R04537; MetaNetX MNXR94888.
- H+ + NADH + (2E)-Octenoyl-[acp] -> NAD + Octanoyl-ACP in the cytosol. Octanoyl-[acyl-carrier protein]:malonyl-CoA C-acyltransferase(decarboxylating, oxoacyl- and enoyl-reducing) (EC 2.3.1.86), encoded by NZ_CP032707_1_1225646_1224900 or NZ_CP032707_1_187914_189416 or NZ_CP032707_1_2546047_2547633. KEGG R04958; MetaNetX MNXR109249.
- H+ + Octanoyl-ACP + Malonyl-acyl-carrierprotein- -> CO2 + 3-oxodecanoyl-acp + ACP in the cytosol. Octanoyl-[acyl-carrier protein]:malonyl-[acyl-carrier-protein] C-acyltransferase (decarboxylating) (EC 2.3.1.179, 2.3.1.41), encoded by NZ_CP032707_1_187914_189416 or NZ_CP032707_1_2507340_2506090 or NZ_CP032707_1_2546047_2547633 or NZ_CP032707_1_2792809_2791844 or NZ_CP032707_1_32510_31239 or NZ_CP032707_1_981574_982797. KEGG R04960; MetaNetX MNXR109251.
- H+ + NADPH + 3-oxodecanoyl-acp -> NADP + (R)-3-Hydroxydecanoyl-[acyl-carrier protein] in the cytosol. (3R)-3-Hydroxydecanoyl-[acyl-carrier-protein]:NADP+ oxidoreductase (EC 2.3.1.86), encoded by NZ_CP032707_1_187914_189416 or NZ_CP032707_1_2546047_2547633 or NZ_CP032707_1_33795_33058. KEGG R04534; MetaNetX MNXR94941.
- (R)-3-Hydroxydecanoyl-[acyl-carrier protein] <-> H2O + (2E)-Decenoyl-[acp] in the cytosol. (3R)-3-Hydroxybutanoyl-[acyl-carrier-protein] hydro-lyase (EC 2.3.1.86), encoded by NZ_CP032707_1_187914_189416 or NZ_CP032707_1_2546047_2547633 or NZ_CP032707_1_980989_981471. KEGG R04535; MetaNetX MNXR94876.
- H+ + NADH + (2E)-Decenoyl-[acp] -> NAD + Decanoyl-ACP in the cytosol. Decanoyl-[acyl-carrier protein]:malonyl-CoA C-acyltransferase(decarboxylating, oxoacyl- and enoyl-reducing) (EC 2.3.1.86), encoded by NZ_CP032707_1_1225646_1224900 or NZ_CP032707_1_187914_189416 or NZ_CP032707_1_2546047_2547633. KEGG R04961; MetaNetX MNXR109252.
- H+ + Decanoyl-ACP + Malonyl-acyl-carrierprotein- -> CO2 + 3-oxododecanoyl-acp + ACP in the cytosol. Decanoyl-[acyl-carrier protein]:malonyl-[acyl-carrier-protein] C-acyltransferase (decarboxylating) (EC 2.3.1.179, 2.3.1.41), encoded by NZ_CP032707_1_187914_189416 or NZ_CP032707_1_2507340_2506090 or NZ_CP032707_1_2546047_2547633 or NZ_CP032707_1_2792809_2791844 or NZ_CP032707_1_32510_31239 or NZ_CP032707_1_981574_982797. KEGG R04963; MetaNetX MNXR109254.
- NADP + D-3-Hydroxydodecanoyl-[acp] <-> H+ + NADPH + 3-oxododecanoyl-acp in the cytosol. (3R)-3-Hydroxydodecanoyl-[acyl-carrier-protein]:NADP+ oxidoreductase (EC 2.3.1.86), encoded by NZ_CP032707_1_187914_189416 or NZ_CP032707_1_2546047_2547633 or NZ_CP032707_1_33795_33058. KEGG R04964; MetaNetX MNXR94942.
- HMA <-> H2O + (2E)-Tetradecenoyl-[acp] in the cytosol. (3R)-3-Hydroxypalmitoyl-[acyl-carrier-protein] hydro-lyase (EC 2.3.1.86), encoded by NZ_CP032707_1_187914_189416 or NZ_CP032707_1_2546047_2547633 or NZ_CP032707_1_980989_981471. KEGG R04568; MetaNetX MNXR94879.
- H+ + NADH + (2E)-Tetradecenoyl-[acp] -> NAD + Myristoyl-ACP in the cytosol. Tetradecanoyl-[acyl-carrier protein]:malonyl-CoA C-acyltransferase(decarboxylating, oxoacyl- and enoyl-reducing) (EC 2.3.1.86), encoded by NZ_CP032707_1_1225646_1224900 or NZ_CP032707_1_187914_189416 or NZ_CP032707_1_2546047_2547633. KEGG R04966; MetaNetX MNXR109255.
- H+ + Myristoyl-ACP + Malonyl-acyl-carrierprotein- -> CO2 + 3-oxohexadecanoyl-acp + ACP in the cytosol. Tetradecanoyl-[acyl-carrier protein]:malonyl-[acyl-carrier-protein] C-acyltransferase (decarboxylating) (EC 2.3.1.179, 2.3.1.41), encoded by NZ_CP032707_1_187914_189416 or NZ_CP032707_1_2507340_2506090 or NZ_CP032707_1_2546047_2547633 or NZ_CP032707_1_2792809_2791844 or NZ_CP032707_1_32510_31239 or NZ_CP032707_1_981574_982797. KEGG R04968; MetaNetX MNXR109257.
- NADP + R-3-hydroxypalmitoyl-acyl-carrierprotein- <-> H+ + NADPH + 3-oxohexadecanoyl-acp in the cytosol. (3R)-3-Hydroxypalmitoyl-[acyl-carrier-protein]:NADP+ oxidoreductase (EC 2.3.1.86), encoded by NZ_CP032707_1_187914_189416 or NZ_CP032707_1_2546047_2547633 or NZ_CP032707_1_33795_33058. KEGG R04543; MetaNetX MNXR94946.
- H+ + NADH + trans-2,3-Dehydroacyl-[acyl-carrier protein] -> NAD + Acyl-[acyl-carrier protein] in the cytosol. acyl-[acyl-carrier-protein]:NAD+ oxidoreductase (EC 1.3.1.9), encoded by NZ_CP032707_1_1225646_1224900. KEGG R01403; MetaNetX MNXR106970.
- R-3-hydroxypalmitoyl-acyl-carrierprotein- <-> H2O + 2-Hexadecenoyl-[acyl-carrier protein] in the cytosol. (3R)-3-Hydroxypalmitoyl-[acyl-carrier protein] hydro-lyase (EC 4.2.1.59, 4.2.1.58, 4.2.1.60, 4.2.1.61), encoded by NZ_CP032707_1_980989_981471.
- H+ + NADH + (2E)-Octadecenoyl-[acp] -> NAD + Stearoyl-[acyl-carrier protein] in the cytosol. rxn07579 (EC 1.3.1.9), encoded by NZ_CP032707_1_1225646_1224900. KEGG R07765; MetaNetX MNXR111353.
- H+ + Malonyl-acyl-carrierprotein- + cis-dec-3-enoyl-[acyl-carrier protein] -> CO2 + ACP + 3-oxo-cis-dodec-5-enoyl-[acyl-carrier protein] in the cytosol. 3-oxoacyl-[acyl-carrier-protein] synthase (n-C12:1) (EC 2.3.1.179, 2.3.1.41), encoded by NZ_CP032707_1_2507340_2506090 or NZ_CP032707_1_32510_31239 or NZ_CP032707_1_981574_982797.
- H+ + NADPH + 3-oxo-cis-dodec-5-enoyl-[acyl-carrier protein] <-> NADP + (R)-3-hydroxy-cis-dodec-5-enoyl-[acyl-carrier protein] in the cytosol. 3-oxoacyl-[acyl-carrier-protein] reductase (n-C12:1) (EC 1.1.1.100), encoded by NZ_CP032707_1_33795_33058.
- (R)-3-hydroxy-cis-dodec-5-enoyl-[acyl-carrier protein] -> H2O + trans-3-cis-5-dodecenoyl-[acyl-carrier protein] in the cytosol. 3-hydroxyacyl-[acyl-carrier-protein] dehydratase (n-C12:1) (EC 4.2.1.59, 4.2.1.58, 4.2.1.60, 4.2.1.61), encoded by NZ_CP032707_1_980989_981471.
- H+ + NADH + trans-3-cis-5-dodecenoyl-[acyl-carrier protein] <-> NAD + cis-dodec-5-enoyl-[acyl-carrier protein] in the cytosol. enoyl-[acyl-carrier-protein] reductase (NADH) (n-C12:1) (EC 1.3.1.9), encoded by NZ_CP032707_1_1225646_1224900.
- H+ + Malonyl-acyl-carrierprotein- + cis-dodec-5-enoyl-[acyl-carrier protein] -> CO2 + ACP + 3-oxo-cis-myristol-7-eoyl-[acyl-carrier protein] in the cytosol. 3-oxoacyl-[acyl-carrier-protein] synthase (n-C14:1) (EC 2.3.1.179, 2.3.1.41), encoded by NZ_CP032707_1_2507340_2506090 or NZ_CP032707_1_32510_31239 or NZ_CP032707_1_981574_982797.
- H+ + NADPH + 3-oxo-cis-myristol-7-eoyl-[acyl-carrier protein] <-> NADP + (R)-3-hydroxy-cis-myristol-7-eoyl-[acyl-carrier protein] in the cytosol. 3-oxoacyl-[acyl-carrier-protein] reductase (n-C14:1) (EC 1.1.1.100), encoded by NZ_CP032707_1_33795_33058.
- (R)-3-hydroxy-cis-myristol-7-eoyl-[acyl-carrier protein] -> H2O + trans-3-cis-7-myristoleoyl-[acyl-carrier protein] in the cytosol. 3-hydroxyacyl-[acyl-carrier-protein] dehydratase (n-C14:1) (EC 4.2.1.59, 4.2.1.58, 4.2.1.60, 4.2.1.61), encoded by NZ_CP032707_1_980989_981471.
- H+ + NADH + trans-3-cis-7-myristoleoyl-[acyl-carrier protein] <-> NAD + Tetradecenoyl-ACP in the cytosol. enoyl-[acyl-carrier-protein] reductase (NADH) (n-C14:1) (EC 1.3.1.9), encoded by NZ_CP032707_1_1225646_1224900.
- H+ + Malonyl-acyl-carrierprotein- + Tetradecenoyl-ACP -> CO2 + ACP + 3-oxo-cis-palm-9-eoyl-[acyl-carrier protein] in the cytosol. 3-oxoacyl-[acyl-carrier-protein] synthase (n-C16:1) (EC 2.3.1.179, 2.3.1.41), encoded by NZ_CP032707_1_2507340_2506090 or NZ_CP032707_1_32510_31239 or NZ_CP032707_1_981574_982797.
- H+ + NADPH + 3-oxo-cis-palm-9-eoyl-[acyl-carrier protein] <-> NADP + (R)-3-hydroxy-cis-palm-9-eoyl-[acyl-carrier protein] in the cytosol. 3-oxoacyl-[acyl-carrier-protein] reductase (n-C16:1) (EC 1.1.1.100), encoded by NZ_CP032707_1_33795_33058.
- (R)-3-hydroxy-cis-palm-9-eoyl-[acyl-carrier protein] -> H2O + trans-3-cis-9-palmitoleoyl-[acyl-carrier protein] in the cytosol. 3-hydroxyacyl-[acyl-carrier-protein] dehydratase (n-C16:1) (EC 4.2.1.59, 4.2.1.58, 4.2.1.60, 4.2.1.61), encoded by NZ_CP032707_1_980989_981471.
- H+ + NADH + trans-3-cis-9-palmitoleoyl-[acyl-carrier protein] <-> NAD + Hexadecenoyl-ACP in the cytosol. enoyl-[acyl-carrier-protein] reductase (NADH) (n-C16:1) (EC 1.3.1.9), encoded by NZ_CP032707_1_1225646_1224900.
- H+ + Malonyl-acyl-carrierprotein- + Hexadecenoyl-ACP -> CO2 + ACP + 3-oxo-cis-vacc-11-enoyl-[acyl-carrier protein] in the cytosol. 3-oxoacyl-[acyl-carrier-protein] synthase (n-C18:1) (EC 2.3.1.179, 2.3.1.41), encoded by NZ_CP032707_1_2507340_2506090 or NZ_CP032707_1_32510_31239 or NZ_CP032707_1_981574_982797.
- H+ + NADPH + 3-oxo-cis-vacc-11-enoyl-[acyl-carrier protein] <-> NADP + (R)-3-hydroxy-cis-vacc-11-enoyl-[acyl-carrier protein] in the cytosol. 3-oxoacyl-[acyl-carrier-protein] reductase (n-C18:1) (EC 1.1.1.100), encoded by NZ_CP032707_1_33795_33058.
- (R)-3-hydroxy-cis-vacc-11-enoyl-[acyl-carrier protein] -> H2O + trans-3-cis-11-vacceoyl-[acyl-carrier protein] in the cytosol. 3-hydroxyacyl-[acyl-carrier-protein] dehydratase (n-C18:1) (EC 4.2.1.59, 4.2.1.58, 4.2.1.60, 4.2.1.61), encoded by NZ_CP032707_1_980989_981471.
- H+ + NADH + trans-3-cis-11-vacceoyl-[acyl-carrier protein] <-> NAD + Octadecenoyl-ACP in the cytosol. enoyl-[acyl-carrier-protein] reductase (NADH) (n-C18:1) (EC 1.3.1.9), encoded by NZ_CP032707_1_1225646_1224900.
- H+ + Acetyl-CoA + Malonyl-acyl-carrierprotein- -> CO2 + CoA + Acetoacetyl-ACP in the cytosol. beta-ketoacyl-ACP synthase (2) (EC 2.3.1.180), encoded by NZ_CP032707_1_2792809_2791844. KEGG R10707; MetaNetX MNXR100913.
- 12 H+ + 8 NADPH + 4 Malonyl-acyl-carrierprotein- + Iso-C6:0 ACP -> 4 H2O + 4 CO2 + 8 NADP + 4 ACP + Iso-C14:0 ACP in the cytosol. b-ketoacyl synthetase (Iso-C14:0) (EC 2.3.1.179, 2.3.1.41), encoded by NZ_CP032707_1_2507340_2506090 or NZ_CP032707_1_32510_31239 or NZ_CP032707_1_981574_982797.
- 12 H+ + 8 NADPH + 4 Malonyl-acyl-carrierprotein- + Iso-C7:0 ACP -> 4 H2O + 4 CO2 + 8 NADP + 4 ACP + iso-C15:0 ACP in the cytosol. b-ketoacyl synthetase (Iso-C15:0) (EC 2.3.1.179, 2.3.1.41), encoded by NZ_CP032707_1_2507340_2506090 or NZ_CP032707_1_32510_31239 or NZ_CP032707_1_981574_982797.
- 15 H+ + 10 NADPH + 5 Malonyl-acyl-carrierprotein- + Fatty Acid (n-C5:0 ACP) -> 5 H2O + 5 CO2 + 10 NADP + 5 ACP + pentadecanoyl-ACP (n-C15:0ACP) in the cytosol. b-ketoacyl synthetase (C15:0) (EC 2.3.1.179, 2.3.1.41), encoded by NZ_CP032707_1_2507340_2506090 or NZ_CP032707_1_32510_31239 or NZ_CP032707_1_981574_982797.
- 15 H+ + 10 NADPH + 5 Malonyl-acyl-carrierprotein- + Iso-C6:0 ACP -> 5 H2O + 5 CO2 + 10 NADP + 5 ACP + Iso-C16:0 ACP in the cytosol. b-ketoacyl synthetase (Iso-C16:0) (EC 2.3.1.179, 2.3.1.41), encoded by NZ_CP032707_1_2507340_2506090 or NZ_CP032707_1_32510_31239 or NZ_CP032707_1_981574_982797.
- 18 H+ + 12 NADPH + 6 Malonyl-acyl-carrierprotein- + Fatty Acid (n-C5:0 ACP) -> 6 H2O + 6 CO2 + 12 NADP + 6 ACP + heptadecanoyl-ACP (n-C17:0ACP) in the cytosol. b-ketoacyl synthetase (C17:0) (EC 2.3.1.179, 2.3.1.41), encoded by NZ_CP032707_1_2507340_2506090 or NZ_CP032707_1_32510_31239 or NZ_CP032707_1_981574_982797.
- H+ + Malonyl-acyl-carrierprotein- -> CO2 + Acetyl-ACP in the cytosol. MALONYL-ACPDECARBOX-RXN (EC 2.3.1.179, 2.3.1.41), encoded by NZ_CP032707_1_2507340_2506090 or NZ_CP032707_1_32510_31239 or NZ_CP032707_1_981574_982797.

Genes: NZ_CP032707_1_1225646_1224900, NZ_CP032707_1_187914_189416, NZ_CP032707_1_2546047_2547633, NZ_CP032707_1_980989_981471, NZ_CP032707_1_33795_33058, NZ_CP032707_1_2507340_2506090, NZ_CP032707_1_2792809_2791844, NZ_CP032707_1_32510_31239, NZ_CP032707_1_981574_982797